Nitrogen metabolism - Agrobacterium pusense IRBG74
KEGG pathway rir00910
Organism: Agrobacterium pusense IRBG74 (Prokaryotes > Bacteria > Alphaproteobacteria > Agrobacterium)
Genes are placed on KEGG's reference pathway by orthology. The organism may not use every step.
Only part of this genome's gene assignments is listed here.
Class: Metabolism > Energy metabolism

Assimilatory nitrate reduction, nitrate => ammonia (module M00531, complete in this genome):
(1) Nitrate <=> Nitrite. Nitrite + Acceptor + H2O <=> Nitrate + Reduced acceptor (R00798, EC 1.7.99.-). Catalysed by assimilatory nitrate reductase catalytic subunit: nasA (BN877_II0999); nitrate reductase (cytochrome): napA (BN877_p0555); nitrate reductase (cytochrome), electron transfer subunit: napB (BN877_p0556).
(2) Nitrite => Ammonia. Ammonia + 3 NAD+ + 2 H2O <=> Nitrite + 3 NADH + 3 H+ (R00787, EC 1.7.1.4). Catalysed by nitrite reductase [NAD(P)H] small subunit: nirD (BN877_II0998); nitrite reductase [NAD(P)H] large subunit: nirB (BN877_II0997). Alternatively: Ammonia + 3 NADP+ + 2 H2O <=> Nitrite + 3 NADPH + 3 H+ (R00789, EC 1.7.1.4). Catalysed by nitrite reductase [NAD(P)H] small subunit: nirD; nitrite reductase [NAD(P)H] large subunit: nirB.

Denitrification, nitrate => nitrogen (module M00529, partly present):
(1) Nitrate <=> Nitrite. Reaction R00798 (nasA, napA, napB), as in step 1 of module M00531.
Alternative to step 1: Nitrate => Nitrite. 2 Ferrocytochrome + Nitrate <=> 2 Ferricytochrome + Nitrite + H2O (R03071, EC 1.9.6.1). Catalysed by nitrate reductase (cytochrome): napA.
(2) Nitrite => Nitric oxide. Nitric oxide + H2O + Ferricytochrome c <=> Nitrite + Ferrocytochrome c + H+ (R00783, EC 1.7.2.1). Catalysed by nitrite reductase (NO-forming): nirK (BN877_p0528). Alternatively: Nitric oxide + H2O + Oxidized azurin <=> Nitrite + Reduced azurin + H+ (R00785, EC 1.7.2.1). Catalysed by nitrite reductase (NO-forming): nirK.
(3) Nitric oxide => Nitrous oxide. 2 Nitric oxide + 2 Ferrocytochrome c + 2 H+ <=> Nitrous oxide + 2 Ferricytochrome c + H2O (R00294, EC 1.7.2.5). Catalysed by nitric oxide reductase subunit C: norC (BN877_p0536); nitric oxide reductase subunit B: norB (BN877_p0535).
(4) Nitrous oxide => Nitrogen. Reaction R02804.

Further reactions:
Nitrogen => Ammonia. 16 ATP + Nitrogen + 8 Reduced ferredoxin + 8 H+ + 16 H2O <=> 16 Orthophosphate + 16 ADP + 8 Oxidized ferredoxin + 2 Ammonia + Hydrogen (R05185, EC 1.18.6.1). Catalysed by nitrogenase molybdenum-iron protein alpha chain: nifD (BN877_p0284); nitrogenase iron protein NifH: nifH (BN877_p0285); nitrogenase molybdenum-iron protein beta chain: nifK (BN877_p0283).
Ammonia => L-Glutamine. ATP + L-Glutamate + Ammonia <=> ADP + Orthophosphate + L-Glutamine (R00253, EC 6.3.1.2). Catalysed by glutamine synthetase: BN877_I0189, BN877_I0577, glnA (BN877_I1736), BN877_I2211, glnII (BN877_I2494).
L-Glutamate <=> Ammonia. L-Glutamate + NAD+ + H2O <=> 2-Oxoglutarate + Ammonia + NADH + H+ (R00243, EC 1.4.1.2). Catalysed by glutamate dehydrogenase: BN877_I2851.
L-Glutamate <=> Ammonia. L-Glutamate + NADP+ + H2O <=> 2-Oxoglutarate + Ammonia + NADPH + H+ (R00248, EC 1.4.1.13). Catalysed by glutamate synthase (NADPH) large chain: BN877_I0143, gltB (BN877_II0737); glutamate synthase (NADPH) small chain: gltD (BN877_II0736).
L-Glutamine => L-Glutamate. 2 L-Glutamate + NADP+ <=> L-Glutamine + 2-Oxoglutarate + NADPH + H+ (R00114, EC 1.4.1.13). Catalysed by glutamate synthase (NADPH) large chain: BN877_I0143, gltB; glutamate synthase (NADPH) small chain: gltD.
CO2 => HCO3-. HCO3- + H+ <=> CO2 + H2O (R10092, EC 4.2.1.1). Catalysed by carbonic anhydrase: BN877_I2569.
2-Nitropropane => Nitrite. Ethylnitronate + Oxygen + Reduced FMN <=> Acetaldehyde + Nitrite + FMN + H2O (R00025, EC 1.13.12.16). Catalysed by nitronate monooxygenase: BN877_I0421.

Other genes on the map:
nrtA (BN877_II0994): nitrate/nitrite transport system substrate-binding protein [K15576]
nrtB (BN877_II0995): nitrate/nitrite transport system permease protein [K15577]
nrtC (BN877_II0996): Nitrate transport protein; ABC transporter ATP-binding protein [K15578; EC 7.3.2.4]

Modules complete in this genome:
Assimilatory nitrate reduction, nitrate => ammonia (M00531)
Nitrogen fixation, nitrogen => ammonia (M00175)
